A KEGG organism pathway
Organism: Mycobacterium sp. djl-10 (Prokaryotes > Bacteria > Actinomycetota > Mycobacterium)
Projected from a reference pathway through KEGG orthologs, so not all of it need apply to this organism.
Only part of this genome's gene assignments is listed here.

[Reaction sequence 1 (genes listed for only part of it)]
Step 1: Glycerone phosphate <=> D-Glyceraldehyde 3-phosphate. D-Glyceraldehyde 3-phosphate <=> Glycerone phosphate (R01015, EC 5.3.1.1). Catalysed by triosephosphate isomerase (TIM): BCA37_14245.
Step 2: D-Glyceraldehyde 3-phosphate <=> 3-Phospho-D-glyceroyl phosphate. D-Glyceraldehyde 3-phosphate + Orthophosphate + NAD+ <=> 3-Phospho-D-glyceroyl phosphate + NADH + H+ (R01061, EC 1.2.1.12). Catalysed by glyceraldehyde 3-phosphate dehydrogenase (phosphorylating): BCA37_14235.
Step 3: 3-Phospho-D-glyceroyl phosphate <=> 3-Phospho-D-glycerate. ATP + 3-Phospho-D-glycerate <=> ADP + 3-Phospho-D-glyceroyl phosphate (R01512, EC 2.7.2.3). Catalysed by phosphoglycerate kinase: BCA37_14240.
Step 4: 3-Phospho-D-glycerate <=> 2-Phospho-D-glycerate. 2-Phospho-D-glycerate <=> 3-Phospho-D-glycerate (R01518, EC 5.4.2.11). Catalysed by 2,3-bisphosphoglycerate-dependent phosphoglycerate mutase: BCA37_06435.
Step 5: 2-Phospho-D-glycerate <=> Phosphoenolpyruvate. Reaction R00658.
Step 6: Phosphoenolpyruvate => Pyruvate. Reaction R00200.

[Reaction sequence 2]
Step 1: L-Glutamate => L-Glutamyl 5-phosphate. ATP + L-Glutamate <=> ADP + L-Glutamyl 5-phosphate (R00239, EC 2.7.2.11). Catalysed by glutamate 5-kinase: BCA37_21775.
Step 2: L-Glutamyl 5-phosphate => L-Glutamate 5-semialdehyde. L-Glutamate 5-semialdehyde + Orthophosphate + NADP+ <=> L-Glutamyl 5-phosphate + NADPH + H+ (R03313, EC 1.2.1.41). Catalysed by glutamate-5-semialdehyde dehydrogenase: BCA37_21720.
Step 3: L-Glutamate 5-semialdehyde => (S)-1-Pyrroline-5-carboxylate. L-Glutamate 5-semialdehyde <=> (S)-1-Pyrroline-5-carboxylate + H2O (R03314). Non-enzymatic.
Step 4: (S)-1-Pyrroline-5-carboxylate => L-Proline. L-Proline + NADP+ <=> (S)-1-Pyrroline-5-carboxylate + NADPH + H+ (R01251, EC 1.5.1.2). Catalysed by pyrroline-5-carboxylate reductase: BCA37_06475.

[Reaction sequence 3 (genes listed for only part of it)]
Step 1: Oxaloacetate + Acetyl-CoA => Citrate. Reaction R00351.
Step 2: Citrate => Isocitrate. Citrate <=> cis-Aconitate + H2O (R01325, EC 4.2.1.3). Catalysed by aconitate hydratase A / 2-methylisocitrate dehydratase: acnA (BCA37_14445). Then: Isocitrate <=> cis-Aconitate + H2O (R01900, EC 4.2.1.3). Catalysed by aconitate hydratase A / 2-methylisocitrate dehydratase: acnA. Alternatively: Citrate <=> Isocitrate (R01324, EC 4.2.1.3). Catalysed by aconitate hydratase A / 2-methylisocitrate dehydratase: acnA.
Step 3: Isocitrate => 2-Oxoglutarate. Isocitrate + NADP+ <=> Oxalosuccinate + NADPH + H+ (R01899, EC 1.1.1.42). Catalysed by isocitrate dehydrogenase: BCA37_16715. Then: Oxalosuccinate <=> 2-Oxoglutarate + CO2 (R00268, EC 1.1.1.42). Catalysed by isocitrate dehydrogenase: BCA37_16715. Alternatively: Isocitrate + NADP+ <=> 2-Oxoglutarate + CO2 + NADPH + H+ (R00267, EC 1.1.1.42). Catalysed by isocitrate dehydrogenase: BCA37_16715.

[Further reactions]
* (R)-2,3-Dihydroxy-3-methylbutanoate => 3-Methyl-2-oxobutanoic acid. (R)-2,3-Dihydroxy-3-methylbutanoate <=> 3-Methyl-2-oxobutanoic acid + H2O (R04441, EC 4.2.1.9). Catalysed by dihydroxy-acid dehydratase: BCA37_24775.
* 3-Methyl-2-oxobutanoic acid <=> L-Valine. L-Valine + 2-Oxoglutarate <=> 3-Methyl-2-oxobutanoic acid + L-Glutamate (R01214, EC 2.6.1.42). Catalysed by branched-chain amino acid aminotransferase: BCA37_19625.
* (R)-2,3-Dihydroxy-3-methylpentanoate => (S)-3-Methyl-2-oxopentanoic acid. (R)-2,3-Dihydroxy-3-methylpentanoate <=> (S)-3-Methyl-2-oxopentanoic acid + H2O (R05070, EC 4.2.1.9). Catalysed by dihydroxy-acid dehydratase: BCA37_24775.
* (S)-3-Methyl-2-oxopentanoic acid <=> L-Isoleucine. L-Isoleucine + 2-Oxoglutarate <=> (S)-3-Methyl-2-oxopentanoic acid + L-Glutamate (R02199, EC 2.6.1.42). Catalysed by branched-chain amino acid aminotransferase: BCA37_19625.
* 4-Phospho-L-aspartate => L-Aspartate 4-semialdehyde. L-Aspartate 4-semialdehyde + Orthophosphate + NADP+ <=> 4-Phospho-L-aspartate + NADPH + H+ (R02291, EC 1.2.1.11). Catalysed by aspartate-semialdehyde dehydrogenase: BCA37_01505.
* LL-2,6-Diaminoheptanedioate <=> meso-2,6-Diaminoheptanedioate (R02735, EC 5.1.1.7). Catalysed by diaminopimelate epimerase: BCA37_13070.
* L-Homoserine => O-Succinyl-L-homoserine. Succinyl-CoA + L-Homoserine <=> CoA + O-Succinyl-L-homoserine (R01777, EC 2.3.1.46). Catalysed by homoserine O-acetyltransferase/O-succinyltransferase: BCA37_08740.
* L-Cystathionine => L-Homocysteine. L-Cystathionine + H2O <=> L-Homocysteine + Ammonia + Pyruvate (R01286, EC 4.4.1.13). Catalysed by cysteine-S-conjugate beta-lyase: BCA37_28345.
* L-Homocysteine => L-Methionine. 5-Methyltetrahydrofolate + L-Homocysteine <=> Tetrahydrofolate + L-Methionine (R00946, EC 2.1.1.13). Catalysed by 5-methyltetrahydrofolate--homocysteine methyltransferase: BCA37_19000.
* Phosphoenolpyruvate + D-Erythrose 4-phosphate => 2-Dehydro-3-deoxy-D-arabino-heptonate 7-phosphate. Phosphoenolpyruvate + D-Erythrose 4-phosphate + H2O <=> 2-Dehydro-3-deoxy-D-arabino-heptonate 7-phosphate + Orthophosphate (R01826, EC 2.5.1.54). Catalysed by 3-deoxy-7-phosphoheptulonate synthase: BCA37_19460.
* Chorismate => Anthranilate. Chorismate + Ammonia <=> Anthranilate + Pyruvate + H2O (R00985, EC 4.1.3.27). Catalysed by anthranilate synthase component I: BCA37_14850.
* Chorismate => Anthranilate. Chorismate + L-Glutamine <=> Anthranilate + Pyruvate + L-Glutamate (R00986, EC 4.1.3.27). Catalysed by anthranilate synthase component I: BCA37_14850.
* D-Xylulose 5-phosphate <=> D-Ribulose 5-phosphate. D-Ribulose 5-phosphate <=> D-Xylulose 5-phosphate (R01529, EC 5.1.3.1). Catalysed by ribulose-phosphate 3-epimerase: BCA37_03960, BCA37_14135.
* D-Ribulose 5-phosphate <=> D-Ribose 5-phosphate. D-Ribose 5-phosphate <=> D-Ribulose 5-phosphate (R01056, EC 5.3.1.6). Catalysed by ribose 5-phosphate isomerase B: BCA37_22130.
* D-Fructose 6-phosphate <=> D-Fructose 1,6-bisphosphate. ATP + D-Fructose 6-phosphate <=> ADP + D-Fructose 1,6-bisphosphate (R00756, EC 2.7.1.11). Catalysed by ATP-dependent phosphofructokinase / diphosphate-dependent phosphofructokinase: BCA37_11750.
* Chorismate <=> Prephenate (R01715, EC 5.4.99.5). Catalysed by chorismate mutase: BCA37_05450.
* O-Acetyl-L-serine + Hydrogen sulfide => L-Cysteine. O-Acetyl-L-serine + Hydrogen sulfide <=> L-Cysteine + Acetate (R00897, EC 2.5.1.47). Catalysed by cysteine synthase: BCA37_01970.
* L-Serine + L-Homocysteine => L-Cystathionine. L-Serine + L-Homocysteine <=> L-Cystathionine + H2O (R01290, EC 4.2.1.22). Catalysed by cystathionine beta-synthase: BCA37_24985.
* L-Histidinol phosphate => L-Histidinol. L-Histidinol phosphate + H2O <=> L-Histidinol + Orthophosphate (R03013, EC 3.1.3.15). Catalysed by histidinol-phosphatase (PHP family): BCA37_28965.
* Pyruvate => Oxaloacetate. ATP + Pyruvate + HCO3- <=> ADP + Orthophosphate + Oxaloacetate (R00344, EC 6.4.1.1). Catalysed by pyruvate carboxylase: BCA37_12105.
* L-Aspartate => L-Asparagine. ATP + L-Aspartate + L-Glutamine + H2O <=> AMP + Diphosphate + L-Asparagine + L-Glutamate (R00578, EC 6.3.5.4). Catalysed by asparagine synthase (glutamine-hydrolysing): BCA37_12505, BCA37_19580.
* L-Glutamate => L-Glutamine. ATP + L-Glutamate + Ammonia <=> ADP + Orthophosphate + L-Glutamine (R00253, EC 6.3.1.2). Catalysed by glutamine synthetase: BCA37_22030, BCA37_28735.
* L-Glutamine => L-Glutamate. 2 L-Glutamate + NADP+ <=> L-Glutamine + 2-Oxoglutarate + NADPH + H+ (R00114, EC 1.4.1.13). Catalysed by glutamate synthase (NADPH) small chain: gltD (BCA37_00485), gltD (BCA37_14900).
* Glycine <=> L-Serine. 5,10-Methylenetetrahydrofolate + Glycine + H2O <=> Tetrahydrofolate + L-Serine (R00945, EC 2.1.2.1). Catalysed by glycine hydroxymethyltransferase: BCA37_24905.
* L-Serine => Pyruvate. L-Serine <=> Pyruvate + Ammonia (R00220, EC 4.3.1.17). Catalysed by L-serine dehydratase: BCA37_29080.
* 2-Oxoglutarate <=> L-Glutamate. L-Alanine + 2-Oxoglutarate <=> Pyruvate + L-Glutamate (R00258, EC 2.6.1.2). Catalysed by alanine-synthesizing transaminase: BCA37_26615.
* (S)-1-Pyrroline-5-carboxylate => L-Proline. L-Proline + NAD+ <=> (S)-1-Pyrroline-5-carboxylate + NADH + H+ (R01248, EC 1.5.1.2). Catalysed by pyrroline-5-carboxylate reductase: BCA37_06475.
* O-Phospho-L-serine => L-Cysteine. O-Phospho-L-serine + Hydrogen sulfide <=> L-Cysteine + Orthophosphate (R07274, EC 2.5.1.47). Catalysed by cysteine synthase: BCA37_01970.
* L-Leucine <=> 4-Methyl-2-oxopentanoate. L-Leucine + 2-Oxoglutarate <=> 4-Methyl-2-oxopentanoate + L-Glutamate (R01090, EC 2.6.1.42). Catalysed by branched-chain amino acid aminotransferase: BCA37_19625.

The pathway described above: Biosynthesis of amino acids - Mycobacterium sp. djl-10
KEGG pathway myj01230
Class: Pathway map

[Modules complete in this genome]
* Valine/isoleucine biosynthesis, pyruvate => valine / 2-oxobutanoate => isoleucine (M00019)
* Shikimate pathway, phosphoenolpyruvate + erythrose-4P => chorismate (M00022)
* Histidine biosynthesis, PRPP => histidine (M00026)
* Ectoine biosynthesis, aspartate => ectoine (M00033)
* Citrate cycle, first carbon oxidation, oxaloacetate => 2-oxoglutarate (M00010)
* Glycolysis, core module involving three-carbon compounds (M00002)
* Pentose phosphate pathway, non-oxidative phase, fructose-6P => ribose-5P (M00007)
* Proline biosynthesis, glutamate => proline (M00015)
* Lysine biosynthesis, succinyl-DAP pathway, aspartate => lysine (M00016)
* Isoleucine biosynthesis, threonine => 2-oxobutanoate => isoleucine (M00570)
